1163741.3 (emmamglass/PATHGENN): D-Glutamine and D-glutamate metabolism
Organism: Helicobacter pylori Shi169
3 reactions and 3 genes.
The model file names no subsystems; reactions are grouped by the subsystem or pathway that their identifiers have in BiGG, VMH, KEGG or MetaCyc, so a group may be only a fragment of its pathway.
The model names genes by KEGG entries, such as hps:HPSH_04140. These are probably homologs, not this organism's own genes.

- L-Glutamate <=> D-Glutamate in the cytosol. Glutamate Racemase (EC 5.1.1.3), encoded by hps:HPSH_04140.
- UDP-N-acetylmuramoyl-L-alanine + D-Glutamate + ATP => UDP-N-acetylmuramoyl-L-alanyl-D-glutamate + ADP + Phosphate + H+ in the cytosol. UDP-N-acetylmuramoyl-L-alanine:D-glutamate ligase(ADP-forming) (EC 6.3.2.9), encoded by hhq:HPSH169_02545.
- ATP + L-Alanine + UDP-MurNAc => ADP + Phosphate + H+ + UDP-N-acetylmuramoyl-L-alanine in the cytosol. UDP-N-acetylmuramate:L-alanine ligase (ADP-forming) (EC 6.3.2.8), encoded by hps:HPSH_03745.